Organism: Shewanella denitrificans (strain OS217 / ATCC BAA-1090 / DSM 15013)
Category: Metabolite Pathway / Metabolic
Propagated by homology from SMP0631182

Description
Phospholipids are membrane components in E. coli. The major phospholipids of E. coli are phosphatidylethanolamine, phosphatidylglycerol, and cardiolipin. All phospholipids contain sn-glycerol-3-phosphate esterified with fatty acids at the sn-1 and sn-2 positions. The reaction starts from a glycerone phosphate (dihydroxyacetone phosphate) produced in glycolysis. The glycerone phosphate is transformed into an sn-glycerol 3-phosphate (glycerol 3 phosphate) by NADPH-driven glycerol-3-phosphate dehydrogenase. sn-Glycerol 3-phosphate is transformed to a 1-acyl-sn-glycerol 3-phosphate (lysophosphatidic acid). This can be achieved by an sn-glycerol-3-phosphate acyltransferase that interacts either with a long-chain acyl-CoA or with an acyl-[acp]. The 1-acyl-sn-glycerol 3-phosphate is transformed into a 1,2-diacyl-sn-glycerol 3-phosphate (phosphatidic acid) through a 1-acylglycerol-3-phosphate O-acyltransferase. This compound is then converted into a CPD-diacylglycerol through a CTP phosphatidate cytididyltransferase. CPD-diacylglycerol can be transformed either into an L-1-phosphatidylserine or an L-1-phosphatidylglycerol-phosphate through a phosphatidylserine synthase or a phosphatidylglycerophosphate synthase, respectively. The L-1-phosphatidylserine transforms into L-1-phosphatidylethanolamine through a phosphatidylserine decarboxylase. On the other hand, L-1-phosphatidylglycerol-phosphate gets transformed into an L-1-phosphatidyl-glycerol through a phosphatidylglycerophosphatase. These 2 products combine to produce a cardiolipin and an ethanolamine. The L-1 phosphatidyl-glycerol can also interact with cardiolipin synthase resulting in a glycerol and a cardiolipin.

Pathway: Cardiolipin Biosynthesis CL(15:0/19:iso/15:0/19:iso) (SMP0676720)